Biosynthesis of unsaturated fatty acids in Vibrio cholerae LMA3984-4
Subsystem of Path2Models BMID000000142366, a genome-scale metabolic model of Vibrio cholerae LMA3984-4. It holds 9 reactions and 11 genes.
The model assigns no subsystems; reactions are grouped by the KEGG pathway of their KEGG reaction, so a group may be only a fragment of its pathway. Arrows are two-way because the pipeline did not curate directions.

- H2O + (2E)-Octadecenoyl-[acp] <-> 3-Hydroxyoctadecanoyl-[acp] in the intracellular. R07764 (EC 4.2.1.134), encoded by VCLMA_A1972.
- H(+) + 3-Oxostearoyl-[acp] + NADPH <-> 3-Hydroxyoctadecanoyl-[acp] + NADP(+) in the intracellular. R07763 (EC 1.1.1.100), encoded by VCLMA_A1760.
- H(+) + 3-oxooctadecanoyl-CoA(4-) + NADPH <-> 3-hydroxyoctadecanoyl-CoA(4-) + NADP(+) in the intracellular. R07759 (EC 1.1.1.-, 1.1.1.211, 1.1.1.330), encoded by VCLMA_A1760.
- CO(2) + 3-Oxostearoyl-[acp] + holo-[acyl-carrier protein] <-> carboxyacetyl-[acyl-carrier protein] + palmitoyl-[acyl-carrier protein] in the intracellular. R07762 (EC 2.3.1.179, 2.3.1.199, 2.3.1.41), encoded by VCLMA_A1758 or VCLMA_A1843.
- H2O + (2E,6Z,9Z,12Z,15Z,18Z)-Tetracosahexa-2,6,9,12,15,18-enoyl-CoA <-> (6Z,9Z,12Z,15Z,18Z)-3-Hydroxytetracosapenta-6,9,12,15,18-enoyl-CoA in the intracellular. R07951 (EC 4.2.1.-), encoded by VCLMA_A0903 or VCLMA_A2448.
- H2O + palmitoyl-CoA <-> H(+) + palmitate + CoA in the intracellular. Palmitoyl-CoA hydrolase (EC 3.1.2.2, 3.1.2.22), encoded by VCLMA_A1489 or VCLMA_A0919 or VCLMA_B0565 or VCLMA_A1725 or VCLMA_A2186.
- H2O + stearoyl-CoA(4-) <-> H(+) + CoA + stearate in the intracellular. Stearoyl-CoA hydrolase (EC 3.1.2.2, 3.1.2.20), encoded by VCLMA_A0919 or VCLMA_B0565.
- H2O + oleoyl-CoA(4-) <-> H(+) + CoA + oleate in the intracellular. Oleoyl-CoA hydrolase (EC 3.1.2.-, 3.1.2.2, 3.1.2.20), encoded by VCLMA_A0919 or VCLMA_B0565.
- H2O + (2E,6Z,9Z,12Z,15Z,18Z,21Z)-Tetracosahepta-2,6,9,12,15,18,21-enoyl- CoA <-> (6Z,9Z,12Z,15Z,18Z,21Z)-3-Hydroxytetracosahexa-6,9,12,15,18,21- enoyl-CoA in the intracellular. R07935 (EC 4.2.1.-, 4.2.1.74), encoded by VCLMA_A0903 or VCLMA_A2448.

Genes: VCLMA_A1972, VCLMA_A1758, VCLMA_A1843, VCLMA_A1760, VCLMA_A0903, VCLMA_A2448, VCLMA_A1489, VCLMA_A0919, VCLMA_B0565, VCLMA_A1725, VCLMA_A2186